# De Novo Triacylglycerol Biosynthesis TG(22:0/i-20:0/i-22:0) (SMP0110058, PW111101)

Organism: Bos taurus
Category: Metabolic

## Description
A triglyceride (TG, triacylglycerol, TAG, or triacylglyceride) is an ester derived from glycerol and three fatty acids. Triglycerides are the main constituents of body fat in humans and other animals, as well as vegetable fat. They are also present in the blood to enable the bidirectional transference of adipose fat and blood glucose from the liver, and are a major component of human skin oils (Wikipedia). De novo biosynthesis of triglycerides is also known as the phosphatidic acid pathway, and it is mainly associated with the liver and adipose tissue. All membrane-localized enzymes are coloured dark green in the image. First, dihydroxyacetone phosphate (or glycerone phosphate) from glycolysis is used by the cytosolic enzyme glycerol-3-phosphate dehydrogenase [NAD(+)] to synthesize sn-glycerol 3-phosphate. Second, the mitochondrial outer membrane enzyme glycerol-3-phosphate acyltransferase esterifies an acyl-group to the sn-1 position of sn-glycerol 3-phosphate to form 1-acyl-sn-glycerol 3-phosphate (lysophosphatidic acid or LPA). The next three steps are localized to the endoplasmic reticulum membrane. The enzyme 1-acyl-sn-glycerol-3-phosphate acyltransferase converts LPA into phosphatidic acid (1,2-diacyl-sn-glycerol 3-phosphate) by esterifying an acyl-group to the sn-2 position of the glycerol backbone. Next, magnesium-dependent phosphatidate phosphatase catalyzes the conversion of phosphatidic acid into diacylglycerol. Last, the enzyme diacylglycerol O-acyltransferase synthesizes triacylglycerol from diacylglycerol and a fatty acyl-CoA.

## Steps
1. NADH + Dihydroxyacetone phosphate + Hydrogen Ion => NAD + Glycerol 3-phosphate; enzyme: Glycerol-3-phosphate dehydrogenase [NAD(+)], cytoplasmic (GPD1)
2. Docosanoyl-CoA + Glycerol 3-phosphate => Coenzyme A + LPA(22:0/0:0); enzyme: Dihydroxyacetone phosphate acyltransferase (GNPAT)
3. Transport: LPA(22:0/0:0) [Mitochondrial Outer Membrane] => LPA(22:0/0:0) [Endoplasmic Reticulum Membrane]
4. Isoeicosanoyl-CoA + LPA(22:0/0:0) => Coenzyme A + PA(22:0/i-20:0); enzyme: 1-acyl-sn-glycerol-3-phosphate acyltransferase alpha (AGPAT1)
5. Water + PA(22:0/i-20:0) => DG(22:0/i-20:0/0:0) + Phosphate; enzyme: Lipin 1 (LPIN1)
6. DG(22:0/i-20:0/0:0) + Isodocosanoyl-CoA => Coenzyme A + TG(22:0/i-20:0/i-22:0); enzyme: Diacylglycerol O-acyltransferase 1 (DGAT1)

## Linked pathways
Glycolysis via Dihydroxyacetone phosphate

## Proteins
Glycerol-3-phosphate dehydrogenase [NAD(+)], cytoplasmic (GPD1, Q5EA88); Dihydroxyacetone phosphate acyltransferase (GNPAT, A4IF87); Lipin 1 (LPIN1, E1BPE8); Diacylglycerol O-acyltransferase 1 (DGAT1, Q8MK44); 1-acyl-sn-glycerol-3-phosphate acyltransferase alpha (AGPAT1, Q95JH2)

## Metabolites
Coenzyme A; DG(22:0/i-20:0/0:0); Dihydroxyacetone phosphate; Docosanoyl-CoA; Glycerol 3-phosphate; Hydrogen Ion; Isodocosanoyl-CoA; Isoeicosanoyl-CoA; LPA(22:0/0:0); NAD; NADH; PA(22:0/i-20:0); Phosphate; TG(22:0/i-20:0/i-22:0); Water